Pathway: Alanine, aspartate and glutamate metabolism - Shewanella sp. LC6
KEGG pathway shen00250
Organism: Shewanella sp. LC6 (Prokaryotes > Bacteria > other Gammaproteobacteria > Alteromonadales)
The steps and any description are KEGG's general ones. This genome's genes are matched to them by orthology.
Only part of this genome's gene assignments is listed here.
Class: Metabolism > Amino acid metabolism

Reactions
- L-Glutamate <=> Ammonia + 2-Oxoglutarate. L-Glutamate + NADP+ + H2O <=> 2-Oxoglutarate + Ammonia + NADPH + H+ (R00248, EC 1.4.1.13). Catalysed by glutamate synthase (NADPH) large chain: gltB (FJD32_016590).
- L-Glutamine + 2-Oxoglutarate => L-Glutamate. 2 L-Glutamate + NADP+ <=> L-Glutamine + 2-Oxoglutarate + NADPH + H+ (R00114, EC 1.4.1.13). Catalysed by glutamate synthase (NADPH) large chain: gltB.
- L-Glutamine => Ammonia + L-Glutamate. L-Glutamine + H2O <=> L-Glutamate + Ammonia (R00256, EC 3.5.1.2, 6.3.5.5). Catalysed by glutaminase: glsB (FJD32_006515); carbamoyl-phosphate synthase large subunit: carB (FJD32_017865); carbamoyl-phosphate synthase small subunit: carA (FJD32_017870).
- L-Glutamine => Carbamoyl phosphate. 2 ATP + L-Glutamine + HCO3- + H2O <=> 2 ADP + Orthophosphate + L-Glutamate + Carbamoyl phosphate (R00575, EC 6.3.5.5). Catalysed by carbamoyl-phosphate synthase large subunit: carB; carbamoyl-phosphate synthase small subunit: carA.
- L-Glutamine => 5-Phosphoribosylamine. 5-Phosphoribosylamine + Diphosphate + L-Glutamate <=> L-Glutamine + 5-Phospho-alpha-D-ribose 1-diphosphate + H2O (R01072, EC 2.4.2.14). Catalysed by amidophosphoribosyltransferase: purF (FJD32_008320).
- (S)-1-Pyrroline-5-carboxylate <=> L-Glutamate. (S)-1-Pyrroline-5-carboxylate + NAD+ + 2 H2O <=> L-Glutamate + NADH + H+ (R00707, EC 1.2.1.88). Catalysed by RHH-type transcriptional regulator, proline utilization regulon repressor / proline dehydrogenase / delta 1-pyrroline-5-carboxylate dehydrogenase: putA (FJD32_004805).
- (S)-1-Pyrroline-5-carboxylate <=> L-Glutamate. (S)-1-Pyrroline-5-carboxylate + NADP+ + 2 H2O <=> L-Glutamate + NADPH + H+ (R00708, EC 1.2.1.88). Catalysed by RHH-type transcriptional regulator, proline utilization regulon repressor / proline dehydrogenase / delta 1-pyrroline-5-carboxylate dehydrogenase: putA.
- L-Asparagine => L-Aspartate. L-Asparagine + H2O <=> L-Aspartate + Ammonia (R00485, EC 3.5.1.1). Catalysed by L-asparaginase: ansA (FJD32_012470).
- N6-(1,2-Dicarboxyethyl)-AMP => Fumarate. N6-(1,2-Dicarboxyethyl)-AMP <=> Fumarate + AMP (R01083, EC 4.3.2.2). Catalysed by adenylosuccinate lyase: purB (FJD32_010110).
- N-(L-Arginino)succinate => Fumarate. N-(L-Arginino)succinate <=> Fumarate + L-Arginine (R01086, EC 4.3.2.1). Catalysed by argininosuccinate lyase: argH (FJD32_001395).
